Transport reactions in Homo sapiens (part 4 of 22)
Subsystem of blankName (saracardoso/Metabolic_Models), a genome-scale metabolic model of Homo sapiens. It holds 4034 reactions and 586 genes.

467. MAR05633
   alanine [cytosol] + Na+ [extracellular] + serine [extracellular] -> alanine [extracellular] + Na+ [cytosol] + serine [cytosol]
   Genes: SLC7A6 or SLC1A5 or SLC1A4
   Evidence: PMID 14770309, 14770310
   MetaNetX MNXR104330

468. MAR05605
   alanine [extracellular] + methionine [cytosol] + Na+ [extracellular] -> alanine [cytosol] + methionine [extracellular] + Na+ [cytosol]
   Genes: SLC7A6 or SLC7A5
   Evidence: PMID 14770309, 14770310
   MetaNetX MNXR105630

469. MAR05648
   alanine [cytosol] + methionine [extracellular] + Na+ [extracellular] -> alanine [extracellular] + methionine [cytosol] + Na+ [cytosol]
   Genes: SLC7A6 or SLC7A5
   Evidence: PMID 14770309, 14770310
   MetaNetX MNXR105660

470. MAR05606
   alanine [extracellular] + Na+ [extracellular] + tryptophan [cytosol] -> alanine [cytosol] + Na+ [cytosol] + tryptophan [extracellular]
   Genes: SLC7A6 or SLC7A5
   Evidence: PMID 14770309, 14770310
   MetaNetX MNXR105631

471. MAR05663
   alanine [cytosol] + Na+ [extracellular] + tryptophan [extracellular] -> alanine [extracellular] + Na+ [cytosol] + tryptophan [cytosol]
   Genes: SLC7A6 or SLC7A5
   Evidence: PMID 14770309, 14770310
   MetaNetX MNXR105675

472. MAR05607
   alanine [extracellular] + Na+ [extracellular] + phenylalanine [cytosol] -> alanine [cytosol] + Na+ [cytosol] + phenylalanine [extracellular]
   Genes: SLC7A6 or SLC7A5
   Evidence: PMID 14770309, 14770310
   MetaNetX MNXR105632

473. MAR05678
   alanine [cytosol] + Na+ [extracellular] + phenylalanine [extracellular] -> alanine [extracellular] + Na+ [cytosol] + phenylalanine [cytosol]
   Genes: SLC7A6
   Evidence: PMID 14770309, 14770310
   MetaNetX MNXR105690

474. MAR05608
   alanine [extracellular] + Na+ [extracellular] + tyrosine [cytosol] -> alanine [cytosol] + Na+ [cytosol] + tyrosine [extracellular]
   Genes: SLC7A6 or SLC7A5
   Evidence: PMID 14770309, 14770310
   MetaNetX MNXR105633

475. MAR05693
   alanine [cytosol] + Na+ [extracellular] + tyrosine [extracellular] -> alanine [extracellular] + Na+ [cytosol] + tyrosine [cytosol]
   Genes: SLC7A6
   Evidence: PMID 14770309, 14770310
   MetaNetX MNXR105705

476. MAR05609
   alanine [extracellular] + cysteine [cytosol] + Na+ [extracellular] -> alanine [cytosol] + cysteine [extracellular] + Na+ [cytosol]
   Genes: SLC7A6 or SLC1A5 or SLC1A4
   Evidence: PMID 14770309, 14770310
   MetaNetX MNXR95683

477. MAR05708
   alanine [cytosol] + cysteine [extracellular] + Na+ [extracellular] -> alanine [extracellular] + cysteine [cytosol] + Na+ [cytosol]
   Genes: SLC7A6 or SLC1A5 or SLC1A4
   Evidence: PMID 14770309, 14770310
   MetaNetX MNXR96987

478. MAR05610
   alanine [extracellular] + leucine [cytosol] + Na+ [extracellular] -> alanine [cytosol] + leucine [extracellular] + Na+ [cytosol]
   Genes: SLC7A6 or SLC7A5
   Evidence: PMID 14770309, 14770310
   MetaNetX MNXR105634

479. MAR05723
   alanine [cytosol] + leucine [extracellular] + Na+ [extracellular] -> alanine [extracellular] + leucine [cytosol] + Na+ [cytosol]
   Genes: SLC7A6
   Evidence: PMID 14770309, 14770310
   MetaNetX MNXR105730

480. MAR05611
   alanine [extracellular] + Na+ [extracellular] + proline [cytosol] -> alanine [cytosol] + Na+ [cytosol] + proline [extracellular]
   Genes: SLC7A6 or SLC7A5
   Evidence: PMID 14770309, 14770310
   MetaNetX MNXR105635

481. MAR05738
   alanine [cytosol] + Na+ [extracellular] + proline [extracellular] -> alanine [extracellular] + Na+ [cytosol] + proline [cytosol]
   Genes: SLC7A6
   Evidence: PMID 14770309, 14770310
   MetaNetX MNXR105745

482. MAR05612
   alanine [extracellular] + asparagine [cytosol] + Na+ [extracellular] -> alanine [cytosol] + asparagine [extracellular] + Na+ [cytosol]
   Genes: SLC7A6 or SLC1A5
   Evidence: PMID 14770309, 14770310
   MetaNetX MNXR95680

483. MAR05753
   alanine [cytosol] + asparagine [extracellular] + Na+ [extracellular] -> alanine [extracellular] + asparagine [cytosol] + Na+ [cytosol]
   Genes: SLC7A6 or SLC1A5
   Evidence: PMID 14770309, 14770310
   MetaNetX MNXR96052

484. MAR05613
   alanine [extracellular] + Na+ [extracellular] + valine [cytosol] -> alanine [cytosol] + Na+ [cytosol] + valine [extracellular]
   Genes: SLC7A6 or SLC7A5
   Evidence: PMID 14770309, 14770310
   MetaNetX MNXR105636

485. MAR05768
   alanine [cytosol] + Na+ [extracellular] + valine [extracellular] -> alanine [extracellular] + Na+ [cytosol] + valine [cytosol]
   Genes: SLC7A6
   Evidence: PMID 14770309, 14770310
   MetaNetX MNXR105770

486. MAR05614
   alanine [extracellular] + Na+ [extracellular] + threonine [cytosol] -> alanine [cytosol] + Na+ [cytosol] + threonine [extracellular]
   Genes: SLC7A6 or SLC1A5 or SLC1A4
   Evidence: PMID 14770309, 14770310
   MetaNetX MNXR95700

487. MAR05783
   alanine [cytosol] + Na+ [extracellular] + threonine [extracellular] -> alanine [extracellular] + Na+ [cytosol] + threonine [cytosol]
   Genes: SLC7A6 or SLC1A5 or SLC1A4
   Evidence: PMID 14770309, 14770310
   MetaNetX MNXR104835

488. MAR05615
   alanine [extracellular] + homoserine [cytosol] + Na+ [extracellular] -> alanine [cytosol] + homoserine [extracellular] + Na+ [cytosol]
   Genes: SLC7A6 or SLC7A5
   Evidence: PMID 14770309, 14770310
   MetaNetX MNXR105637

489. MAR05798
   alanine [cytosol] + homoserine [extracellular] + Na+ [extracellular] -> alanine [extracellular] + homoserine [cytosol] + Na+ [cytosol]
   Genes: SLC7A6
   Evidence: PMID 14770309, 14770310
   MetaNetX MNXR105795

490. MAR05616
   alanine [extracellular] + isoleucine [cytosol] + Na+ [extracellular] -> alanine [cytosol] + isoleucine [extracellular] + Na+ [cytosol]
   Genes: SLC7A6 or SLC7A5
   Evidence: PMID 14770309, 14770310
   MetaNetX MNXR105638

491. MAR05813
   alanine [cytosol] + isoleucine [extracellular] + Na+ [extracellular] -> alanine [extracellular] + isoleucine [cytosol] + Na+ [cytosol]
   Genes: SLC7A6
   Evidence: PMID 14770309, 14770310
   MetaNetX MNXR105810

492. MAR05832
   alanine [extracellular] + lysine [cytosol] + Na+ [extracellular] -> alanine [cytosol] + lysine [extracellular] + Na+ [cytosol]
   Genes: SLC7A6
   Evidence: PMID 14770309, 14770310
   MetaNetX MNXR105829

493. MAR05908
   alanine [cytosol] + lysine [extracellular] -> alanine [extracellular] + lysine [cytosol]
   Genes: SLC7A9 and SLC7A6 and SLC3A1
   Evidence: PMID 14770309, 14770310
   MetaNetX MNXR105904 Closed in the default model.

494. MAR05833
   alanine [extracellular] + arginine [cytosol] + Na+ [extracellular] -> alanine [cytosol] + arginine [extracellular] + Na+ [cytosol]
   Genes: SLC7A6
   Evidence: PMID 14770309, 14770310
   MetaNetX MNXR105830

495. MAR05924
   alanine [cytosol] + arginine [extracellular] -> alanine [extracellular] + arginine [cytosol]
   Genes: SLC7A9 and SLC7A6 and SLC3A1
   Evidence: PMID 14770309, 14770310
   MetaNetX MNXR105920 Closed in the default model.

496. MAR05834
   alanine [extracellular] + Na+ [extracellular] + ornithine [cytosol] -> alanine [cytosol] + Na+ [cytosol] + ornithine [extracellular]
   Genes: SLC7A6
   Evidence: PMID 14770309, 14770310
   MetaNetX MNXR105831

497. MAR05940
   alanine [cytosol] + ornithine [extracellular] -> alanine [extracellular] + ornithine [cytosol]
   Genes: SLC7A9 and SLC7A6 and SLC3A1
   Evidence: PMID 14770309, 14770310 Closed in the default model.

498. MAR05835
   alanine [extracellular] + histidine [cytosol] + Na+ [extracellular] -> alanine [cytosol] + histidine [extracellular] + Na+ [cytosol]
   Genes: SLC7A6
   Evidence: PMID 14770309, 14770310
   MetaNetX MNXR105832

499. MAR05956
   alanine [cytosol] + histidine [extracellular] -> alanine [extracellular] + histidine [cytosol]
   Genes: SLC7A9 and SLC7A6 and SLC3A1
   Evidence: PMID 14770309, 14770310
   MetaNetX MNXR105950 Closed in the default model.

500. MAR05836
   alanine [extracellular] + citrulline [cytosol] + Na+ [extracellular] -> alanine [cytosol] + citrulline [extracellular] + Na+ [cytosol]
   Genes: SLC7A6
   Evidence: PMID 14770309, 14770310
   MetaNetX MNXR105833

501. MAR05972
   alanine [cytosol] + citrulline [extracellular] -> alanine [extracellular] + citrulline [cytosol]
   Genes: SLC7A9 and SLC7A6 and SLC3A1
   Evidence: PMID 14770309, 14770310
   MetaNetX MNXR105966 Closed in the default model.

502. MAR06372
   alanine [extracellular] + H+ [extracellular] -> alanine [cytosol] + H+ [cytosol]
   Genes: SLC36A1 or SLC36A4 or SLC36A3 or SLC36A2
   Evidence: PMID 12748860
   MetaNetX MNXR95704

503. MAR05113
   alanine [cytosol] -> alanine [mitochondria]
   Genes: SFXN1
   Evidence: PMID 30442778
   MetaNetX MNXR95706

504. MAR04790
   alanine [cytosol] -> alanine [peroxisome] Closed in the default model.

505. L-Alanine Reversible Transport via Proton Symport, Lysosomal (MAR00066)
   alanine [lysosome] + H+ [lysosome] <-> alanine [cytosol] + H+ [cytosol]
   Genes: SLC36A1
   Evidence: PMID 11390972, 11959859
   MetaNetX MNXR95704

506. Transport of L-Cystine in Exchange of L-Alanine by B0, +At Transporter (MAR06891)
   alanine [cytosol] + cystine [extracellular] -> alanine [extracellular] + cystine [cytosol]
   Genes: SLC7A9 and SLC3A1
   Evidence: PMID 10958334, 19184091, 18195088, 11546643
   MetaNetX MNXR97011 Closed in the default model.

507. MAR09605
   alanine [extracellular] + H+ [cytosol] + Na+ [extracellular] -> alanine [cytosol] + H+ [extracellular] + Na+ [cytosol]
   Genes: SLC38A5

508. Transport of Alanine by Y+Lat1 Or Y+Lat2 with Symporter of H (MAR06863)
   alanine [extracellular] + arginine [cytosol] + H+ [extracellular] -> alanine [cytosol] + arginine [extracellular] + H+ [cytosol]
   Genes: (SLC7A6 and SLC3A2) or (SLC7A7 and SLC3A2)
   Evidence: PMID 11546643, 18195088
   MetaNetX MNXR95707

509. MAR05068
   arginine [extracellular] -> arginine [cytosol]
   Genes: SLC7A2 or SLC38A4 or SLC7A1 or SLC7A3
   Evidence: PMID 17466261, 7718542, 10049700, 10072483, 10391915, 10574970, 11004451, 11311135, 11389679, 11557028, 11564694, 11742812, 11827462, 12117417, 12824232, 14574404, 14770310, 7690540, 9751058, 9759917, 12883891, 16288981, 1904693, 4424190, 6432599, 9868191, 15465786, 16082501
   MetaNetX MNXR95951 Closed in the default model.

510. MAR05578
   arginine [cytosol] + lysine [extracellular] <-> arginine [extracellular] + lysine [cytosol]
   Genes: SLC7A6 or SLC7A5 or SLC3A2
   Evidence: PMID 14770309, 14770310
   MetaNetX MNXR95944

511. MAR05582
   arginine [cytosol] + ornithine [extracellular] <-> arginine [extracellular] + ornithine [cytosol]
   Genes: SLC7A6 or SLC7A5
   Evidence: PMID 14770309, 14770310
   MetaNetX MNXR95946

512. MAR05583
   arginine [cytosol] + histidine [extracellular] <-> arginine [extracellular] + histidine [cytosol]
   Genes: SLC7A6 or SLC7A5
   Evidence: PMID 14770309, 14770310
   MetaNetX MNXR105610

513. MAR05584
   arginine [cytosol] + citrulline [extracellular] <-> arginine [extracellular] + citrulline [cytosol]
   Genes: SLC7A6 or SLC7A5
   Evidence: PMID 14770309, 14770310
   MetaNetX MNXR105611

514. MAR05923
   arginine [extracellular] + glycine [cytosol] -> arginine [cytosol] + glycine [extracellular]
   Genes: SLC7A9 and SLC7A6 and SLC3A1
   Evidence: PMID 14770309, 14770310
   MetaNetX MNXR105919 Closed in the default model.

515. MAR05828
   arginine [cytosol] + glycine [extracellular] + Na+ [extracellular] -> arginine [extracellular] + glycine [cytosol] + Na+ [cytosol]
   Genes: SLC7A6
   Evidence: PMID 14770309, 14770310
   MetaNetX MNXR105825

516. MAR05925
   arginine [extracellular] + glutamine [cytosol] -> arginine [cytosol] + glutamine [extracellular]
   Genes: SLC7A9 and SLC7A6 and SLC3A1
   Evidence: PMID 14770309, 14770310
   MetaNetX MNXR105921 Closed in the default model.

517. MAR05838
   arginine [cytosol] + glutamine [extracellular] + Na+ [extracellular] -> arginine [extracellular] + glutamine [cytosol] + Na+ [cytosol]
   Genes: SLC7A6
   Evidence: PMID 14770309, 14770310
   MetaNetX MNXR105835

518. MAR05926
   arginine [extracellular] + serine [cytosol] -> arginine [cytosol] + serine [extracellular]
   Genes: SLC7A9 and SLC7A6 and SLC3A1
   Evidence: PMID 14770309, 14770310
   MetaNetX MNXR105922 Closed in the default model.

519. MAR05843
   arginine [cytosol] + Na+ [extracellular] + serine [extracellular] -> arginine [extracellular] + Na+ [cytosol] + serine [cytosol]
   Genes: SLC7A6
   Evidence: PMID 14770309, 14770310
   MetaNetX MNXR105839

520. MAR05927
   arginine [extracellular] + methionine [cytosol] -> arginine [cytosol] + methionine [extracellular]
   Genes: SLC7A9 and SLC7A6 and SLC3A1
   Evidence: PMID 14770309, 14770310
   MetaNetX MNXR105923 Closed in the default model.

521. MAR05848
   arginine [cytosol] + methionine [extracellular] + Na+ [extracellular] -> arginine [extracellular] + methionine [cytosol] + Na+ [cytosol]
   Genes: SLC7A6
   Evidence: PMID 14770309, 14770310
   MetaNetX MNXR105844

522. MAR05928
   arginine [extracellular] + tryptophan [cytosol] -> arginine [cytosol] + tryptophan [extracellular]
   Genes: SLC7A9 and SLC7A6 and SLC3A1
   Evidence: PMID 14770309, 14770310
   MetaNetX MNXR105924 Closed in the default model.

523. MAR05853
   arginine [cytosol] + Na+ [extracellular] + tryptophan [extracellular] -> arginine [extracellular] + Na+ [cytosol] + tryptophan [cytosol]
   Genes: SLC7A6
   Evidence: PMID 14770309, 14770310
   MetaNetX MNXR105849

524. MAR05929
   arginine [extracellular] + phenylalanine [cytosol] -> arginine [cytosol] + phenylalanine [extracellular]
   Genes: SLC7A9 and SLC7A6 and SLC3A1
   Evidence: PMID 14770309, 14770310
   MetaNetX MNXR105925 Closed in the default model.

525. MAR05858
   arginine [cytosol] + Na+ [extracellular] + phenylalanine [extracellular] -> arginine [extracellular] + Na+ [cytosol] + phenylalanine [cytosol]
   Genes: SLC7A6
   Evidence: PMID 14770309, 14770310
   MetaNetX MNXR105854

526. MAR05930
   arginine [extracellular] + tyrosine [cytosol] -> arginine [cytosol] + tyrosine [extracellular]
   Genes: SLC7A9 and SLC7A6 and SLC3A1
   Evidence: PMID 14770309, 14770310
   MetaNetX MNXR105926 Closed in the default model.

527. MAR05863
   arginine [cytosol] + Na+ [extracellular] + tyrosine [extracellular] -> arginine [extracellular] + Na+ [cytosol] + tyrosine [cytosol]
   Genes: SLC7A6
   Evidence: PMID 14770309, 14770310
   MetaNetX MNXR105859

528. MAR05931
   arginine [extracellular] + cysteine [cytosol] -> arginine [cytosol] + cysteine [extracellular]
   Genes: SLC7A9 and SLC7A6 and SLC3A1
   Evidence: PMID 14770309, 14770310
   MetaNetX MNXR105927 Closed in the default model.

529. MAR05868
   arginine [cytosol] + cysteine [extracellular] + Na+ [extracellular] -> arginine [extracellular] + cysteine [cytosol] + Na+ [cytosol]
   Genes: SLC7A6
   Evidence: PMID 14770309, 14770310
   MetaNetX MNXR105864

530. MAR05932
   arginine [extracellular] + leucine [cytosol] -> arginine [cytosol] + leucine [extracellular]
   Genes: SLC7A9 and SLC7A6 and SLC3A1
   Evidence: PMID 14770309, 14770310
   MetaNetX MNXR105928 Closed in the default model.

531. MAR05873
   arginine [cytosol] + leucine [extracellular] + Na+ [extracellular] -> arginine [extracellular] + leucine [cytosol] + Na+ [cytosol]
   Genes: SLC7A6 or SLC7A7 or SLC3A2
   Evidence: PMID 14770309, 14770310
   MetaNetX MNXR105869 Closed in the default model.

532. MAR05933
   arginine [extracellular] + proline [cytosol] -> arginine [cytosol] + proline [extracellular]
   Genes: SLC7A9 and SLC7A6 and SLC3A1
   Evidence: PMID 14770309, 14770310
   MetaNetX MNXR105929 Closed in the default model.

533. MAR05878
   arginine [cytosol] + Na+ [extracellular] + proline [extracellular] -> arginine [extracellular] + Na+ [cytosol] + proline [cytosol]
   Genes: SLC7A6
   Evidence: PMID 14770309, 14770310
   MetaNetX MNXR105874

534. MAR05934
   arginine [extracellular] + asparagine [cytosol] -> arginine [cytosol] + asparagine [extracellular]
   Genes: SLC7A9 and SLC7A6 and SLC3A1
   Evidence: PMID 14770309, 14770310
   MetaNetX MNXR105930 Closed in the default model.

535. MAR05883
   arginine [cytosol] + asparagine [extracellular] + Na+ [extracellular] -> arginine [extracellular] + asparagine [cytosol] + Na+ [cytosol]
   Genes: SLC7A6
   Evidence: PMID 14770309, 14770310
   MetaNetX MNXR105879

536. MAR05935
   arginine [extracellular] + valine [cytosol] -> arginine [cytosol] + valine [extracellular]
   Genes: SLC7A9 and SLC7A6 and SLC3A1
   Evidence: PMID 14770309, 14770310
   MetaNetX MNXR105931 Closed in the default model.

537. MAR05888
   arginine [cytosol] + Na+ [extracellular] + valine [extracellular] -> arginine [extracellular] + Na+ [cytosol] + valine [cytosol]
   Genes: SLC7A6
   Evidence: PMID 14770309, 14770310
   MetaNetX MNXR105884

538. MAR05936
   arginine [extracellular] + threonine [cytosol] -> arginine [cytosol] + threonine [extracellular]
   Genes: SLC7A9 and SLC7A6 and SLC3A1
   Evidence: PMID 14770309, 14770310
   MetaNetX MNXR105932 Closed in the default model.

539. MAR05893
   arginine [cytosol] + Na+ [extracellular] + threonine [extracellular] -> arginine [extracellular] + Na+ [cytosol] + threonine [cytosol]
   Genes: SLC7A6
   Evidence: PMID 14770309, 14770310
   MetaNetX MNXR105889

540. MAR05937
   arginine [extracellular] + homoserine [cytosol] -> arginine [cytosol] + homoserine [extracellular]
   Genes: SLC7A9 and SLC7A6 and SLC3A1
   Evidence: PMID 14770309, 14770310
   MetaNetX MNXR105933 Closed in the default model.

541. MAR05898
   arginine [cytosol] + homoserine [extracellular] + Na+ [extracellular] -> arginine [extracellular] + homoserine [cytosol] + Na+ [cytosol]
   Genes: SLC7A6
   Evidence: PMID 14770309, 14770310
   MetaNetX MNXR105894

542. MAR05938
   arginine [extracellular] + isoleucine [cytosol] -> arginine [cytosol] + isoleucine [extracellular]
   Genes: SLC7A9 and SLC7A6 and SLC3A1
   Evidence: PMID 14770309, 14770310
   MetaNetX MNXR105934 Closed in the default model.

543. MAR05903
   arginine [cytosol] + isoleucine [extracellular] + Na+ [extracellular] -> arginine [extracellular] + isoleucine [cytosol] + Na+ [cytosol]
   Genes: SLC7A6
   Evidence: PMID 14770309, 14770310
   MetaNetX MNXR105899

544. MAR08629
   arginine [extracellular] + Na+ [extracellular] -> arginine [cytosol] + Na+ [cytosol]
   Genes: SLC6A14
   MetaNetX MNXR95955 Closed in the default model.

545. MAR06299
   arginine [cytosol] + lysine [mitochondria] + H+ [inner mitochondria] -> arginine [mitochondria] + H+ [mitochondria] + lysine [cytosol]
   Genes: SLC25A2
   Evidence: PMID 14598172
   MetaNetX MNXR106275 Closed in the default model.

546. MAR06300
   arginine [mitochondria] + lysine [cytosol] + H+ [inner mitochondria] -> arginine [cytosol] + H+ [mitochondria] + lysine [mitochondria]
   Genes: SLC25A2
   Evidence: PMID 14598172
   MetaNetX MNXR106279 Closed in the default model.

547. MAR06308
   arginine [cytosol] + ornithine [mitochondria] + H+ [inner mitochondria] -> arginine [mitochondria] + H+ [mitochondria] + ornithine [cytosol]
   Genes: SLC25A15 or SLC25A2
   Evidence: PMID 14598172
   MetaNetX MNXR106283 Closed in the default model.

548. MAR06307
   arginine [mitochondria] + ornithine [cytosol] + H+ [inner mitochondria] -> arginine [cytosol] + H+ [mitochondria] + ornithine [mitochondria]
   Genes: SLC25A15 or SLC25A2
   Evidence: PMID 14598172
   MetaNetX MNXR106280 Closed in the default model.

549. MAR06310
   arginine [cytosol] + histidine [mitochondria] + H+ [inner mitochondria] -> arginine [mitochondria] + H+ [mitochondria] + histidine [cytosol]
   Genes: SLC25A2
   Evidence: PMID 14598172
   MetaNetX MNXR106286 Closed in the default model.

550. MAR06309
   arginine [mitochondria] + H+ [cytosol] + histidine [cytosol] -> arginine [cytosol] + H+ [mitochondria] + histidine [mitochondria]
   Genes: SLC25A2
   Evidence: PMID 14598172
   MetaNetX MNXR100651 Closed in the default model.

551. MAR06312
   arginine [cytosol] + citrulline [mitochondria] + H+ [inner mitochondria] -> arginine [mitochondria] + citrulline [cytosol] + H+ [mitochondria]
   Genes: SLC25A2
   Evidence: PMID 14598172
   MetaNetX MNXR106290 Closed in the default model.

552. MAR06311
   arginine [mitochondria] + citrulline [cytosol] + H+ [cytosol] -> arginine [cytosol] + citrulline [mitochondria] + H+ [mitochondria]
   Genes: SLC25A2
   Evidence: PMID 14598172
   MetaNetX MNXR106281 Closed in the default model.

553. MAR06323
   arginine [cytosol] + H+ [inner mitochondria] -> arginine [mitochondria] + H+ [mitochondria]
   Genes: SLC25A15 or SLC25A2
   Evidence: PMID 14598172, 18406340
   MetaNetX MNXR95954 Closed in the default model.

554. MAR06324
   arginine [mitochondria] + H+ [cytosol] -> arginine [cytosol] + H+ [mitochondria]
   Genes: SLC25A15 or SLC25A2
   Evidence: PMID 14598172, 8132483
   MetaNetX MNXR95954 Closed in the default model.

555. Arginine Mitochondrial Transport via Ornithine Carrier (MAR00079), EC 4.3.2.1
   arginine [cytosol] + H+ [mitochondria] <-> arginine [mitochondria] + H+ [cytosol]
   Genes: SLC25A15 or SLC25A2
   Evidence: PMID 14598172
   MetaNetX MNXR95954

556. Transport of Glutamine by Y+Lat1 Or Y+Lat2 with Symporter of H (MAR06897)
   arginine [cytosol] + glutamine [extracellular] + H+ [extracellular] -> arginine [extracellular] + glutamine [cytosol] + H+ [cytosol]
   Genes: (SLC7A6 and SLC3A2) or (SLC7A7 and SLC3A2)
   Evidence: PMID 11546643, 18195088
   MetaNetX MNXR100264

557. MAR09592
   arginine [extracellular] + chloride [extracellular] + 2 Na+ [extracellular] -> arginine [cytosol] + chloride [cytosol] + 2 Na+ [cytosol]
   Genes: SLC6A9 or SLC6A14 Closed in the default model.

558. Transport of L-Histidine by Y+Lat1 Or Y+Lat2 Transporters (MAR07102)
   arginine [cytosol] + histidine [extracellular] + Na+ [extracellular] -> arginine [extracellular] + histidine [cytosol] + Na+ [cytosol]
   Genes: (SLC7A6 and SLC3A2) or (SLC7A7 and SLC3A2)
   Evidence: PMID 11546643, 18195088
   MetaNetX MNXR100650

559. Arginine Transport by B0At3 (MAR09871)
   arginine [extracellular] + chloride [extracellular] + Na+ [extracellular] -> arginine [cytosol] + chloride [cytosol] + Na+ [cytosol]
   Genes: CLTRN and SLC6A18 Closed in the default model.

560. Transport of Histidine by Y+Lat1 Or Y+Lat2 with Symporter of H (MAR07105)
   arginine [cytosol] + H+ [extracellular] + histidine [extracellular] -> arginine [extracellular] + H+ [cytosol] + histidine [cytosol]
   Genes: (SLC7A6 and SLC3A2) or (SLC7A7 and SLC3A2)
   Evidence: PMID 11546643, 18195088
   MetaNetX MNXR100651

561. Putrescine Export via Putrescine/Arginine Exchanger (MAR11804), EC 3.6.3.44
   arginine [extracellular] + putrescine [cytosol] -> arginine [cytosol] + putrescine [extracellular]
   Genes: SLC7A7 and SLC3A2

562. Transport of Leucine by Y+Lat1 Or Y+Lat2 with Symporter of H (MAR07151)
   arginine [cytosol] + H+ [extracellular] + leucine [extracellular] -> arginine [extracellular] + H+ [cytosol] + leucine [cytosol]
   Genes: (SLC7A6 and SLC3A2) or (SLC7A7 and SLC3A2)
   Evidence: PMID 11546643, 18195088
   MetaNetX MNXR101059

563. Transport by Y+Lat-2 into Extracellular Space (MAR11810)
   arginine [extracellular] + N1-acetylspermidine [cytosol] -> arginine [cytosol] + N1-acetylspermidine [extracellular]
   Genes: SLC7A6 and SLC3A2
   Evidence: PMID 18660501

564. Transport of Methionine by Y+Lat1 Or Y+Lat2 with Symporter of H (MAR07153)
   arginine [cytosol] + H+ [extracellular] + methionine [extracellular] -> arginine [extracellular] + H+ [cytosol] + methionine [cytosol]
   Genes: (SLC7A6 and SLC3A2) or (SLC7A7 and SLC3A2)
   Evidence: PMID 11546643, 18195088
   MetaNetX MNXR101494

565. MAR05073
   methionine [cytosol] -> methionine [extracellular]
   Genes: (SLC7A8 and SLC3A2) or SLC7A2 or SLC7A5 or SLC36A1 or SLC7A1 or SLC43A1 or SLC7A7 or SLC7A3 or SLC43A2
   Evidence: PMID 12930836, 16288981, 911815, 10049700, 10574970, 11389679, 11557028, 11564694, 12824232, 14574404
   MetaNetX MNXR101493 Closed in the default model.

566. MAR05324
   methionine [extracellular] + Na+ [extracellular] -> methionine [cytosol] + Na+ [cytosol]
   Genes: SLC6A15 or SLC38A1 or SLC38A2 or SLC38A4 or SLC6A19 or SLC22A5 or SLC6A14
   Evidence: PMID 12845534
   MetaNetX MNXR101492 Closed in the default model.

567. MAR05461
   glycine [cytosol] + methionine [extracellular] <-> glycine [extracellular] + methionine [cytosol]
   Genes: SLC7A5
   Evidence: PMID 14770309, 14770310
   MetaNetX MNXR105506

568. MAR05076
   glycine [extracellular] -> glycine [cytosol]
   Genes: (SLC7A8 and SLC3A2) or SLC7A2 or SLC7A5 or SLC36A1 or SLC7A10 or SLC7A1 or SLC43A1 or SLC7A7 or SLC6A18 or SLC7A3 or SLC43A2
   Evidence: PMID 12930836, 16288981, 911815, 10049700, 10574970, 11389679, 11557028, 11564694, 12824232, 14574404
   MetaNetX MNXR100368 Closed in the default model.

569. MAR05459
   glutamine [cytosol] + glycine [extracellular] <-> glutamine [extracellular] + glycine [cytosol]
   Genes: SLC7A5
   Evidence: PMID 14770309, 14770310
   MetaNetX MNXR105505

570. MAR05308
   glutamine [extracellular] + Na+ [extracellular] -> glutamine [cytosol] + Na+ [cytosol]
   Genes: SLC6A15 or SLC1A5 or SLC38A1 or SLC38A2 or SLC38A4 or SLC6A19 or SLC6A14
   Evidence: PMID 12845534, 10823827, 11452978, 15632147
   MetaNetX MNXR100261 Closed in the default model.

571. MAR05078
   glutamine [cytosol] -> glutamine [extracellular]
   Genes: (SLC7A8 and SLC3A2) or SLC7A2 or SLC7A5 or SLC36A1 or SLC7A1 or SLC43A1 or SLC7A7 or SLC7A3 or SLC43A2
   Evidence: PMID 12930836, 16288981, 911815, 10049700, 10574970, 11389679, 11557028, 11564694, 12824232, 14574404
   MetaNetX MNXR100259 Closed in the default model.

572. MAR05310
   glutamine [extracellular] + H+ [cytosol] + 2 Na+ [extracellular] -> glutamine [cytosol] + H+ [extracellular] + 2 Na+ [cytosol]
   Genes: SLC38A5 or SLC38A3
   MetaNetX MNXR100263 Closed in the default model.

573. MAR05487
   glutamine [cytosol] + serine [extracellular] -> glutamine [extracellular] + serine [cytosol]
   Genes: SLC7A5 or SLC7A10 or SLC3A2
   Evidence: PMID 14770309, 14770310
   MetaNetX MNXR104341 Closed in the default model.

574. MAR05488
   glutamine [cytosol] + methionine [extracellular] <-> glutamine [extracellular] + methionine [cytosol]
   Genes: SLC7A5
   Evidence: PMID 14770309, 14770310
   MetaNetX MNXR105529

575. MAR05489
   glutamine [cytosol] + tryptophan [extracellular] <-> glutamine [extracellular] + tryptophan [cytosol]
   Genes: SLC7A5
   Evidence: PMID 14770309, 14770310
   MetaNetX MNXR105530

576. MAR05490
   glutamine [cytosol] + phenylalanine [extracellular] <-> glutamine [extracellular] + phenylalanine [cytosol]
   Genes: SLC7A5
   Evidence: PMID 14770309, 14770310
   MetaNetX MNXR105531

577. MAR05491
   glutamine [cytosol] + tyrosine [extracellular] <-> glutamine [extracellular] + tyrosine [cytosol]
   Genes: SLC7A5
   Evidence: PMID 14770309, 14770310
   MetaNetX MNXR105532

578. MAR05492
   cysteine [cytosol] + glutamine [extracellular] <-> cysteine [extracellular] + glutamine [cytosol]
   Genes: (SLC7A10 and SLC3A2) or (SLC7A5 and SLC3A2)
   Evidence: PMID 14770309, 14770310
   MetaNetX MNXR97000

579. MAR05084
   cysteine [extracellular] -> cysteine [cytosol]
   Genes: (SLC7A8 and SLC3A2) or SLC7A2 or SLC7A5 or SLC36A1 or SLC7A10 or SLC7A1 or SLC43A1 or SLC7A7 or SLC7A3 or SLC43A2
   Evidence: PMID 12930836, 16288981, 911815, 10049700, 10574970, 11389679, 11557028, 11564694, 12824232, 14574404
   MetaNetX MNXR97029 Closed in the default model.

580. MAR05465
   cysteine [cytosol] + glycine [extracellular] <-> cysteine [extracellular] + glycine [cytosol]
   Genes: (SLC7A8 and SLC3A2) or SLC7A5
   Evidence: PMID 14770309, 14770310
   MetaNetX MNXR97001

581. MAR05504
   cysteine [cytosol] + serine [extracellular] <-> cysteine [extracellular] + serine [cytosol]
   Genes: SLC7A5
   Evidence: PMID 14770309, 14770310
   MetaNetX MNXR105543

582. MAR05515
   cysteine [cytosol] + methionine [extracellular] <-> cysteine [extracellular] + methionine [cytosol]
   Genes: SLC7A5
   Evidence: PMID 14770309, 14770310
   MetaNetX MNXR105554

583. MAR05525
   cysteine [cytosol] + tryptophan [extracellular] <-> cysteine [extracellular] + tryptophan [cytosol]
   Genes: SLC7A5
   Evidence: PMID 14770309, 14770310
   MetaNetX MNXR105563

584. MAR05534
   cysteine [cytosol] + phenylalanine [extracellular] <-> cysteine [extracellular] + phenylalanine [cytosol]
   Genes: SLC7A5 or ABCA1
   Evidence: PMID 14770309, 14770310
   MetaNetX MNXR97006

585. MAR05542
   cysteine [cytosol] + tyrosine [extracellular] <-> cysteine [extracellular] + tyrosine [cytosol]
   Genes: SLC7A5
   Evidence: PMID 14770309, 14770310
   MetaNetX MNXR105573

586. MAR05550
   cysteine [extracellular] + leucine [cytosol] -> cysteine [cytosol] + leucine [extracellular]
   Genes: SLC7A9 and SLC3A1
   Evidence: PMID 14770309, 14770310
   MetaNetX MNXR105581 Closed in the default model.

587. MAR05551
   cysteine [cytosol] + proline [extracellular] <-> cysteine [extracellular] + proline [cytosol]
   Genes: SLC7A5
   Evidence: PMID 14770309, 14770310
   MetaNetX MNXR105582

588. MAR05552
   asparagine [cytosol] + cysteine [extracellular] <-> asparagine [extracellular] + cysteine [cytosol]
   Genes: SLC7A5
   Evidence: PMID 14770309, 14770310
   MetaNetX MNXR105583

589. MAR05088
   asparagine [extracellular] -> asparagine [cytosol]
   Genes: (SLC7A8 and SLC3A2) or SLC7A2 or SLC7A5 or SLC36A1 or SLC7A1 or SLC43A1 or SLC7A7 or SLC7A3 or SLC43A2
   Evidence: PMID 12930836, 16288981, 911815, 10049700, 10574970, 11389679, 11557028, 11564694, 12824232, 14574404
   MetaNetX MNXR96069 Closed in the default model.

590. MAR05468
   asparagine [cytosol] + glycine [extracellular] <-> asparagine [extracellular] + glycine [cytosol]
   Genes: SLC7A5
   Evidence: PMID 14770309, 14770310
   MetaNetX MNXR105512

591. MAR05311
   asparagine [extracellular] + Na+ [extracellular] -> asparagine [cytosol] + Na+ [cytosol]
   Genes: SLC6A15 or SLC38A1 or SLC38A2 or SLC38A4 or SLC6A14
   Evidence: PMID 12845534, 10823827, 11452978, 15632147
   MetaNetX MNXR96057 Closed in the default model.

592. MAR05495
   asparagine [cytosol] + glutamine [extracellular] <-> asparagine [extracellular] + glutamine [cytosol]
   Genes: SLC7A5
   Evidence: PMID 14770309, 14770310
   MetaNetX MNXR105535

593. MAR05313
   asparagine [extracellular] + H+ [cytosol] + 2 Na+ [extracellular] -> asparagine [cytosol] + H+ [extracellular] + 2 Na+ [cytosol]
   Genes: SLC38A5 or SLC38A3
   MetaNetX MNXR96068 Closed in the default model.

594. MAR05507
   asparagine [cytosol] + serine [extracellular] <-> asparagine [extracellular] + serine [cytosol]
   Genes: SLC7A5
   Evidence: PMID 14770309, 14770310
   MetaNetX MNXR105546

595. MAR05518
   asparagine [cytosol] + methionine [extracellular] <-> asparagine [extracellular] + methionine [cytosol]
   Genes: SLC7A5
   Evidence: PMID 14770309, 14770310
   MetaNetX MNXR105556

596. MAR05528
   asparagine [cytosol] + tryptophan [extracellular] <-> asparagine [extracellular] + tryptophan [cytosol]
   Genes: SLC7A5 or ABCA1
   Evidence: PMID 14770309, 14770310
   MetaNetX MNXR105566

597. MAR05537
   asparagine [cytosol] + phenylalanine [extracellular] <-> asparagine [extracellular] + phenylalanine [cytosol]
   Genes: SLC7A5 or ABCA1
   Evidence: PMID 14770309, 14770310
   MetaNetX MNXR96058

598. MAR05545
   asparagine [cytosol] + tyrosine [extracellular] <-> asparagine [extracellular] + tyrosine [cytosol]
   Genes: SLC7A5
   Evidence: PMID 14770309, 14770310
   MetaNetX MNXR105576

599. MAR05558
   asparagine [cytosol] + leucine [extracellular] <-> asparagine [extracellular] + leucine [cytosol]
   Genes: SLC7A5
   Evidence: PMID 14770309, 14770310
   MetaNetX MNXR105589

600. MAR05563
   asparagine [cytosol] + proline [extracellular] <-> asparagine [extracellular] + proline [cytosol]
   Genes: SLC7A5
   Evidence: PMID 14770309, 14770310
   MetaNetX MNXR105592

601. MAR05568
   asparagine [cytosol] + valine [extracellular] <-> asparagine [extracellular] + valine [cytosol]
   Genes: SLC7A5
   Evidence: PMID 14770309, 14770310
   MetaNetX MNXR105597

602. MAR05569
   asparagine [cytosol] + threonine [extracellular] <-> asparagine [extracellular] + threonine [cytosol]
   Genes: SLC7A5
   Evidence: PMID 14770309, 14770310
   MetaNetX MNXR105598

603. MAR05570
   asparagine [cytosol] + homoserine [extracellular] <-> asparagine [extracellular] + homoserine [cytosol]
   Genes: SLC7A5
   Evidence: PMID 14770309, 14770310
   MetaNetX MNXR105599

604. MAR05571
   asparagine [cytosol] + isoleucine [extracellular] <-> asparagine [extracellular] + isoleucine [cytosol]
   Genes: SLC7A5
   Evidence: PMID 14770309, 14770310
   MetaNetX MNXR105600

605. MAR05752
   asparagine [extracellular] + glycine [cytosol] + Na+ [extracellular] -> asparagine [cytosol] + glycine [extracellular] + Na+ [cytosol]
   Genes: SLC7A6
   Evidence: PMID 14770309, 14770310
   MetaNetX MNXR105759

606. MAR05597
   asparagine [cytosol] + glycine [extracellular] + Na+ [extracellular] -> asparagine [extracellular] + glycine [cytosol] + Na+ [cytosol]
   Genes: SLC7A6 or SLC7A5
   Evidence: PMID 14770309, 14770310
   MetaNetX MNXR105624

607. MAR05754
   asparagine [extracellular] + glutamine [cytosol] + Na+ [extracellular] -> asparagine [cytosol] + glutamine [extracellular] + Na+ [cytosol]
   Genes: SLC7A6 or SLC1A5
   Evidence: PMID 14770309, 14770310
   MetaNetX MNXR96055

608. MAR05627
   asparagine [cytosol] + glutamine [extracellular] + Na+ [extracellular] -> asparagine [extracellular] + glutamine [cytosol] + Na+ [cytosol]
   Genes: SLC7A6 or SLC1A5
   Evidence: PMID 14770309, 14770310
   MetaNetX MNXR100247

609. MAR05755
   asparagine [extracellular] + Na+ [extracellular] + serine [cytosol] -> asparagine [cytosol] + Na+ [cytosol] + serine [extracellular]
   Genes: SLC7A6 or SLC1A5
   Evidence: PMID 14770309, 14770310
   MetaNetX MNXR96061

610. MAR05642
   asparagine [cytosol] + Na+ [extracellular] + serine [extracellular] -> asparagine [extracellular] + Na+ [cytosol] + serine [cytosol]
   Genes: SLC7A6 or SLC1A5
   Evidence: PMID 14770309, 14770310
   MetaNetX MNXR104331

611. MAR05756
   asparagine [extracellular] + methionine [cytosol] + Na+ [extracellular] -> asparagine [cytosol] + methionine [extracellular] + Na+ [cytosol]
   Genes: SLC7A6
   Evidence: PMID 14770309, 14770310
   MetaNetX MNXR105760

612. MAR05657
   asparagine [cytosol] + methionine [extracellular] + Na+ [extracellular] -> asparagine [extracellular] + methionine [cytosol] + Na+ [cytosol]
   Genes: SLC7A6 or SLC7A5
   Evidence: PMID 14770309, 14770310
   MetaNetX MNXR105669

613. MAR05757
   asparagine [extracellular] + Na+ [extracellular] + tryptophan [cytosol] -> asparagine [cytosol] + Na+ [cytosol] + tryptophan [extracellular]
   Genes: SLC7A6
   Evidence: PMID 14770309, 14770310
   MetaNetX MNXR105761

614. MAR05672
   asparagine [cytosol] + Na+ [extracellular] + tryptophan [extracellular] -> asparagine [extracellular] + Na+ [cytosol] + tryptophan [cytosol]
   Genes: SLC7A6 or SLC7A5
   Evidence: PMID 14770309, 14770310
   MetaNetX MNXR105684

615. MAR05758
   asparagine [extracellular] + Na+ [extracellular] + phenylalanine [cytosol] -> asparagine [cytosol] + Na+ [cytosol] + phenylalanine [extracellular]
   Genes: SLC7A6
   Evidence: PMID 14770309, 14770310
   MetaNetX MNXR105762

616. MAR05687
   asparagine [cytosol] + Na+ [extracellular] + phenylalanine [extracellular] -> asparagine [extracellular] + Na+ [cytosol] + phenylalanine [cytosol]
   Genes: SLC7A6
   Evidence: PMID 14770309, 14770310
   MetaNetX MNXR105699

617. MAR05759
   asparagine [extracellular] + Na+ [extracellular] + tyrosine [cytosol] -> asparagine [cytosol] + Na+ [cytosol] + tyrosine [extracellular]
   Genes: SLC7A6
   Evidence: PMID 14770309, 14770310
   MetaNetX MNXR105763

618. MAR05702
   asparagine [cytosol] + Na+ [extracellular] + tyrosine [extracellular] -> asparagine [extracellular] + Na+ [cytosol] + tyrosine [cytosol]
   Genes: SLC7A6
   Evidence: PMID 14770309, 14770310
   MetaNetX MNXR105714

619. MAR05760
   asparagine [extracellular] + cysteine [cytosol] + Na+ [extracellular] -> asparagine [cytosol] + cysteine [extracellular] + Na+ [cytosol]
   Genes: SLC7A6 or SLC1A5
   Evidence: PMID 14770309, 14770310
   MetaNetX MNXR96054

620. MAR05717
   asparagine [cytosol] + cysteine [extracellular] + Na+ [extracellular] -> asparagine [extracellular] + cysteine [cytosol] + Na+ [cytosol]
   Genes: SLC7A6 or SLC1A5 or SLC1A4
   Evidence: PMID 14770309, 14770310
   MetaNetX MNXR96989

621. MAR05761
   asparagine [extracellular] + leucine [cytosol] + Na+ [extracellular] -> asparagine [cytosol] + leucine [extracellular] + Na+ [cytosol]
   Genes: SLC7A6
   Evidence: PMID 14770309, 14770310
   MetaNetX MNXR105764

622. MAR05732
   asparagine [cytosol] + leucine [extracellular] + Na+ [extracellular] -> asparagine [extracellular] + leucine [cytosol] + Na+ [cytosol]
   Genes: SLC7A6
   Evidence: PMID 14770309, 14770310
   MetaNetX MNXR105739

623. MAR05762
   asparagine [extracellular] + Na+ [extracellular] + proline [cytosol] -> asparagine [cytosol] + Na+ [cytosol] + proline [extracellular]
   Genes: SLC7A6
   Evidence: PMID 14770309, 14770310
   MetaNetX MNXR105765

624. MAR05747
   asparagine [cytosol] + Na+ [extracellular] + proline [extracellular] -> asparagine [extracellular] + Na+ [cytosol] + proline [cytosol]
   Genes: SLC7A6
   Evidence: PMID 14770309, 14770310
   MetaNetX MNXR105754

625. MAR05763
   asparagine [extracellular] + Na+ [extracellular] + valine [cytosol] -> asparagine [cytosol] + Na+ [cytosol] + valine [extracellular]
   Genes: SLC7A6
   Evidence: PMID 14770309, 14770310
   MetaNetX MNXR105766

626. MAR05778
   asparagine [cytosol] + Na+ [extracellular] + valine [extracellular] -> asparagine [extracellular] + Na+ [cytosol] + valine [cytosol]
   Genes: SLC7A6
   Evidence: PMID 14770309, 14770310
   MetaNetX MNXR105780

627. MAR05764
   asparagine [extracellular] + Na+ [extracellular] + threonine [cytosol] -> asparagine [cytosol] + Na+ [cytosol] + threonine [extracellular]
   Genes: SLC7A6 or SLC1A5
   Evidence: PMID 14770309, 14770310
   MetaNetX MNXR96062